Path2Models BMID000000141133: Reactions with no subsystem (part 3 of 5)
Organism: Nitrosococcus halophilus (strain Nc4)
690 reactions and 482 genes.

- 3 H2O + [DsrC] persulfide <=> HSO(3)(-) + a DsrC protein with an intramolecular disulfide bond in the intracellular. MNXR21811_i (EC 1.8.99.1), encoded by MetaCyc_GHH2_1320_MONOMER.
- a DsrC protein with an intramolecular disulfide bond + hydrogen sulfide <=> [DsrC] persulfide in the intracellular. MNXR37478_i, no gene assigned.
- H(+) + HSO(3)(-) <=> HSO(3)(-) in the intracellular. MNXR23192_i, no gene assigned.
- a cis-delta11-3-oxo-C30:1-[acp] + CO(2) + holo-[acyl-carrier protein] <=> a cis-delta9-C28:1-[acp] + a malonyl-[acp] in the intracellular. MNXR64020_i (EC 2.3.1.41), encoded by MetaCyc_GHH2_3157_MONOMER.
- a cis-delta5-C24:1-[acp] + a malonyl-[acp] <=> a cis-delta7-3-oxo-C26:1-[acp] + CO(2) + holo-[acyl-carrier protein] in the intracellular. MNXR64045_i (EC 2.3.1.41), encoded by MetaCyc_GHH2_3157_MONOMER.
- CO(2) + a 3-oxo-palmitoyl-[acp] + holo-[acyl-carrier protein] <=> a myristoyl-[acp] + a malonyl-[acp] in the intracellular. MNXR37885_i (EC 2.3.1.41), encoded by MetaCyc_GHH2_3157_MONOMER.
- H(+) + a myristoyl-[acp] + malonyl-CoA <=> CoA + CO(2) + a 3-oxo-palmitoyl-[acp] in the intracellular. MNXR63797_i (EC 2.3.1.41), encoded by MetaCyc_GHH2_2756_MONOMER or MetaCyc_GHH2_3157_MONOMER.
- a cis-delta11-C30:1-[acp] + a malonyl-[acp] <=> a cis-delta13-3-oxo-C32:1-[acp] + CO(2) + holo-[acyl-carrier protein] in the intracellular. MNXR64034_i (EC 2.3.1.41), encoded by MetaCyc_GHH2_3157_MONOMER.
- a cis-delta13-C32:1-[acp] + a malonyl-[acp] <=> a cis-delta15-3-oxo-C34:1-[acp] + CO(2) + holo-[acyl-carrier protein] in the intracellular. MNXR64047_i (EC 2.3.1.41), encoded by MetaCyc_GHH2_3157_MONOMER.
- a cis-docos-3-enoyl-[acp] + a malonyl-[acp] <=> a cis-delta5-3-oxo-C24:1-[acp] + CO(2) + holo-[acyl-carrier protein] in the intracellular. MNXR64038_i (EC 2.3.1.41), encoded by MetaCyc_GHH2_3157_MONOMER.
- CO(2) + a 3-oxo-myristoyl-[acp] + holo-[acyl-carrier protein] <=> a dodecanoyl-[acp] + a malonyl-[acp] in the intracellular. MNXR37884_i (EC 2.3.1.41), no gene assigned.
- CO(2) + a 3-oxo-octanoyl-[acp] + holo-[acyl-carrier protein] <=> a malonyl-[acp] + a hexanoyl-[acp] in the intracellular. MNXR37881_i (EC 2.3.1.41), no gene assigned.
- CoA + CO(2) + a 3-oxo-behenoyl-[acp] <=> icosanoyl-CoA(4-) + a malonyl-[acp] in the intracellular. MNXR24531_i (EC 2.3.1.41), encoded by MetaCyc_GHH2_2756_MONOMER or MetaCyc_GHH2_3161_MONOMER or MetaCyc_GHH2_3157_MONOMER.
- CO(2) + a 3-oxo-decanoyl-[acp] + holo-[acyl-carrier protein] <=> an octanoyl-[acp] + a malonyl-[acp] in the intracellular. MNXR37882_i (EC 2.3.1.41), no gene assigned.
- H(+) + NADH(2-) + a trans oct-2-enoyl-[acp] <=> an octanoyl-[acp] + NAD(+) in the intracellular. MNXR23950_i (EC 1.3.1.9), no gene assigned.
- H(+) + NADH(2-) + a [2-oxoglutarate dehydrogenase E2 protein] N6-lipoyl-L-lysine <=> a [2-oxoglutarate dehydrogenase E2 protein] N6-dihydrolipoyl-L-lysine + NAD(+) in the intracellular. MNXR22917_i (EC 1.8.1.4), encoded by MetaCyc_GHH2_103_MONOMER or MetaCyc_GHH2_2940_MONOMER.
- H(+) + NADH(2-) + a [pyruvate dehydrogenase E2 protein] N6-lipoyl-L-lysine <=> a [pyruvate dehydrogenase E2 protein] N6-dihydrolipoyl-L-lysine + NAD(+) in the intracellular. MNXR24110_i (EC 1.8.1.4), encoded by MetaCyc_GHH2_103_MONOMER or MetaCyc_GHH2_2940_MONOMER.
- CoA + a [pyruvate dehydrogenase E2 protein] N6-S-acetyldihydrolipoyl-L-lysine <=> a [pyruvate dehydrogenase E2 protein] N6-dihydrolipoyl-L-lysine + acetyl-CoA(4-) in the intracellular. MNXR24111_i (EC 2.3.1.12), no gene assigned.
- CoA + 3-oxo-fatty acyl-CoA(4-) <=> acetyl-CoA(4-) + a 2,3,4-saturated fatty acyl CoA in the intracellular. MNXR61995_i (EC 2.3.1.16), encoded by MetaCyc_GHH2_2105_MONOMER or MetaCyc_GHH2_2516_MONOMER.
- CoA + 3-oxodecanoyl-CoA <=> acetyl-CoA(4-) + octanoyl-CoA(4-) in the intracellular. MNXR63113_i (EC 2.3.1.16), no gene assigned.
- CoA + 4-hydroxybenzoyl-acetyl-CoA <=> acetyl-CoA(4-) + 4-hydroxybenzoyl-CoA(4-) in the intracellular. MNXR21332_i (EC 2.3.1.16), encoded by MetaCyc_GHH2_2105_MONOMER or MetaCyc_GHH2_2516_MONOMER.
- CoA + 3-oxo-5,6-dehydrosuberyl-CoA <=> acetyl-CoA(4-) + 2,3-dehydroadipyl-CoA in the intracellular. MNXR63950_i (EC 2.3.1.16, 2.3.1.n11), encoded by MetaCyc_GHH2_2516_MONOMER.
- H2O + 2,3-dehydroadipyl-CoA <=> 3-hydroxyadipyl-CoA in the intracellular. MNXR63951_i (EC 4.2.1.17), encoded by MetaCyc_GHH2_2536_MONOMER.
- CoA + 3-oxohexanoyl-CoA <=> acetyl-CoA(4-) + butanoyl-CoA in the intracellular. MNXR62627_i (EC 2.3.1.16), no gene assigned.
- CoA + 3,22-dioxochol-4-en-24-oyl-CoA <=> acetyl-CoA(4-) + 3-oxo-23,24-bisnorchol-4-en-22-oyl-CoA in the intracellular. MNXR22325_i (EC 2.3.1.16), encoded by MetaCyc_GHH2_2105_MONOMER or MetaCyc_GHH2_2516_MONOMER.
- H2O + 3-[(3aS,4S,5R,7aS)-5-hydroxy-7a-methyl-1-oxo-octahydro-1H-inden-4-yl]-3-oxopropanoyl-CoA <=> H(+) + 3-[(3aS,4S,5R,7aS)-5-hydroxy-7a-methyl-1-oxo-octahydro-1H-indene-4-carboxylate + acetyl-CoA(4-) in the intracellular. MNXR22346_i (EC 3.1.2.-), no gene assigned.
- H(+) + ADP + phosphate + malonyl-CoA <=> acetyl-CoA(4-) + ATP + bicarbonate in the intracellular. MNXR61852_i (EC 6.4.1.2), encoded by MetaCyc_GHH2_2712_MONOMER or MetaCyc_GHH2_3608_MONOMER or MetaCyc_GHH2_3609_MONOMER.
- H(+) + ADP + phosphate + 3-methylglutaconyl-CoA <=> ATP + bicarbonate + 3-methylcrotonyl-CoA in the intracellular. MNXR62030_i (EC 6.4.1.4), encoded by MetaCyc_GHH2_2535_MONOMER.
- oxaloacetate + phosphate <=> bicarbonate + phosphoenolpyruvate in the intracellular. MNXR6776_i (EC 4.1.1.31), encoded by MetaCyc_GHH2_2244_MONOMER or MetaCyc_GHH2_2519_MONOMER.
- 2 H(+) + carbamoyl phosphate(2-) + 2 ADP + phosphate <=> NH4(+) + 2 ATP + bicarbonate in the intracellular. R07641 (EC 6.3.4.16, 6.3.5.5), encoded by MetaCyc_GHH2_2121_MONOMER or MetaCyc_GHH2_3758_MONOMER or MetaCyc_GHH2_3759_MONOMER.
- H(+) + NH4(+) <=> NH4(+) in the intracellular. MNXR24226_i, no gene assigned.
- 4 H(+) + H2O + 4 porphobilinogen(1-) <=> 4 H(+) + 4 NH4(+) + hydroxymethylbilane in the intracellular. MNXR37222_i (EC 2.5.1.61), encoded by MetaCyc_GHH2_3991_MONOMER.
- H2O + uroporphyrinogen III(8-) <=> hydroxymethylbilane in the intracellular. MNXR32575_i (EC 4.2.1.75), encoded by MetaCyc_GHH2_3990_MONOMER.
- NH4(+) + hydrogen peroxide + pyruvate <=> D-alanine zwitterion + H2O + dioxygen in the intracellular. D-alanine:oxygen oxidoreductase (deaminating) (EC 1.4.3.19, 1.4.3.3), encoded by MetaCyc_GHH2_926_MONOMER.
- a peptidoglycan dimer (meso-diaminopimelate containing) + 2 H2O <=> a peptidoglycan with D,D cross-links (meso-diaminopimelate containing) + 2 D-alanine zwitterion + Undecaprenyl diphosphate in the intracellular. MNXR62348_i (EC 3.4.16.4), encoded by MetaCyc_GHH2_490_MONOMER.
- 4 H2O + 2 a peptidoglycan dimer (mycobacteria) <=> H(+) + a peptidoglycan with D,D cross-links (mycobacteria) + 4 D-alanine zwitterion + ω, mono-trans,octa-cis-decaprenyl diphosphate in the intracellular. MNXR21182_i, no gene assigned.
- H(+) + ω, mono-trans,octa-cis-decaprenyl diphosphate + a peptidoglycan dimer (mycobacteria) <=> 2 N-acetylglucosamine--N-acetylmuramyl-(pentapeptide) pyrophosphoryl-decaprenol in the intracellular. MNXR21372_i (EC 2.4.1.-), no gene assigned.
- H(+) + N-acetylglucosamine--N-acetylmuramyl-(pentapeptide) pyrophosphoryl-decaprenol + UDP <=> N-acetylmuramoyl-pentapeptide-diphospho-decaprenol + UDP-N-acetyl-alpha-D-glucosamine(2-) in the intracellular. MNXR62270_i (EC 2.4.1.227), encoded by MetaCyc_GHH2_496_MONOMER.
- UDP-N-acetylmuramoyl-L-alanyl-D-glutamyl-6-carboxy-L-lysyl-D-alanyl-D-alanine + trans,octacis-decaprenyl phosphate <=> N-acetylmuramoyl-pentapeptide-diphospho-decaprenol + UMP(2-) in the intracellular. MNXR62269_i (EC 2.7.8.-), encoded by MetaCyc_GHH2_493_MONOMER.
- ditrans,octacis-undecaprenyl phosphate + UDP-N-acetylmuramoyl-L-alanyl-γ-D-glutamyl-L-lysyl-D-alanine <=> N-acetylmuramoyl-L-alanyl-γ-D-glutamyl-L-lysyl- D-alanyl-diphosphoundecaprenol + UMP(2-) in the intracellular. MNXR37391_i (EC 2.7.8.13), encoded by MetaCyc_GHH2_493_MONOMER.
- H(+) + N-acetylmuramoyl-L-alanyl-D-glutamyl-L-lysyl-D-alanine-diphosphoundecaprenyl-N-acetylglucosamine + UDP <=> N-acetylmuramoyl-L-alanyl-γ-D-glutamyl-L-lysyl- D-alanyl-diphosphoundecaprenol + UDP-N-acetyl-alpha-D-glucosamine(2-) in the intracellular. MNXR62354_i (EC 2.4.1.227), encoded by MetaCyc_GHH2_496_MONOMER.
- UDP-N-acetyl-alpha-D-glucosamine(2-) + ditrans,octacis-undecaprenyl phosphate <=> N-acetyl-D-glucosaminyldiphospho-ditrans,octacis-undecaprenol + UMP(2-) in the intracellular. UDP-N-acetyl-D-glucosamine:undecaprenyl-phosphate N-acetyl-D-glucosamine phosphotransferase (EC 2.7.8.33), encoded by MetaCyc_GHH2_711_MONOMER.
- UDP-N-acetylmuramoyl-L-alanyl-gamma-D-glutamyl-L-lysyl-D-alanyl-D-alanine(3-) + ditrans,octacis-undecaprenyl phosphate <=> undecaprenyldiphosphonato-N-acetylmuramoyl-L-alanyl-D-gamma-glutamyl-L-lysyl-D-alanyl-D-alanine + UMP(2-) in the intracellular. MNXR36198_i (EC 2.7.8.13), encoded by MetaCyc_GHH2_493_MONOMER.
- UMP(2-) + α-D-galactosyl-diphosphoundecaprenol <=> ditrans,octacis-undecaprenyl phosphate + UDP-alpha-D-galactose in the intracellular. MNXR61617_i (EC 2.7.8.6), encoded by MetaCyc_GHH2_1360_MONOMER or MetaCyc_GHH2_3317_MONOMER.
- UMP(2-) + H2O <=> uridine + phosphate in the intracellular. RXN-14025, encoded by MetaCyc_GHH2_2797_MONOMER.
- H2O + uridine <=> uracil + aldehydo-D-ribose in the intracellular. MNXR6175_i (EC 3.2.2.3), no gene assigned.
- H2O + adenosine <=> adenine + aldehydo-D-ribose in the intracellular. MNXR20082_i (EC 3.2.2.7), no gene assigned.
- H2O + cytidine <=> aldehydo-D-ribose + cytosine in the intracellular. MNXR5507_i (EC 3.2.2.-), no gene assigned.
- H(+) + ribose-1-arsenate + dihydrolipoate <=> lipoate + aldehydo-D-ribose + arsenite(1-) in the intracellular. MNXR22786_i, encoded by MetaCyc_GHH2_2680_MONOMER.
- beta-D-ribose <=> aldehydo-D-ribose in the intracellular. MNXR24255_i, no gene assigned.
- H(+) + 2 H(+) + UMP(2-) + 2 phosphate <=> UTP (3-) + 2 H2O in the intracellular. MNXR14429_i (EC 3.1.3.2, 3.6.1.29, 3.6.1.5), no gene assigned.
- diphosphate(3-) + a uridylylated PII protein <=> a PII protein + UTP (3-) in the intracellular. MNXR24870_i (EC 2.7.7.59), encoded by MetaCyc_GHH2_2486_MONOMER.
- H2O + an oxidized flavodoxin + dUTP(3-) <=> UTP (3-) + a reduced flavodoxin in the intracellular. MNXR24364_i, no gene assigned.
- a 7,8-dihydroxy-long-chain acyl-[acp]: + dioxygen + a reduced flavodoxin <=> 7-oxoheptanoyl-[acyl-carrier-protein]: + an n-alkanal + 2 H2O + an oxidized flavodoxin in the intracellular. RXN-13991, no gene assigned.
- a 7-hydroxy-long-chain acyl-[acp]: + a reduced flavodoxin + dioxygen <=> a 7,8-dihydroxy-long-chain acyl-[acp]: + an oxidized flavodoxin + H2O in the intracellular. RXN-13836, no gene assigned.
- acyl-[acyl-carrier protein] + a reduced flavodoxin + dioxygen <=> a 7-hydroxy-long-chain acyl-[acp]: + an oxidized flavodoxin + H2O in the intracellular. RXN-13835, no gene assigned.
- H2O + dCTP(3-) + an oxidized flavodoxin <=> a reduced flavodoxin + CTP(3-) in the intracellular. MNXR24363_i, no gene assigned.
- diphosphate(3-) + CMP-N-acyl-beta-neuraminate <=> N-acylneuraminate + CTP(3-) in the intracellular. CTP:N-acylneuraminate cytidylyltransferase (EC 2.7.7.43), encoded by MetaCyc_GHH2_401_MONOMER.
- 2 H2O + CTP(3-) <=> H(+) + 2 H(+) + CMP + 2 phosphate in the intracellular. MNXR9881_i (EC 3.6.1.5), no gene assigned.
- H(+) + a 1,2-diacylglycerol-3-phosphate + CTP(3-) <=> diphosphate(3-) + a CDP-2,3,4-saturated-diacylglycerol in the intracellular. MNXR63932_i (EC 2.7.7.41), encoded by MetaCyc_GHH2_2493_MONOMER.
- 2'-deoxyribonucleoside triphosphate + DNA <=> diphosphate(3-) + DNA in the intracellular. Deoxynucleoside triphosphate:DNA deoxynucleotidyltransferase (EC 2.7.7.31, 2.7.7.49, 2.7.7.7), encoded by MetaCyc_GHH2_2710_MONOMER or MetaCyc_GHH2_2_MONOMER or MetaCyc_GHH2_547_MONOMER or MetaCyc_GHH2_3165_MONOMER or MetaCyc_GHH2_3444_MONOMER or MetaCyc_GHH2_3503_MONOMER or MetaCyc_GHH2_3783_MONOMER.
- DNA + 2,6-diamino-5-formamido-4-hydroxypyrimidine <=> a DNA containing ring-opened 7-methylguanine + H2O in the intracellular. MNXR36914_i (EC 3.2.2.23), encoded by MetaCyc_GHH2_562_MONOMER.
- H2O + DNA <=> a 5'-phospho terminated DNA + a 3'-hydroxy terminated DNA in the intracellular. MNXR61647_i (EC 3.1.21.7), encoded by MetaCyc_GHH2_3586_MONOMER.
- H2O + DNA <=> a double stranded DNA with 5'-terminal phosphate in the intracellular. MNXR61646_i (EC 3.1.21.4, 3.1.21.5), encoded by MetaCyc_GHH2_3425_MONOMER.
- ATP + DNA <=> ADP + a double stranded DNA with 5'-terminal phosphate + phosphate in the intracellular. MNXR36856_i (EC 3.1.21.3), encoded by MetaCyc_GHH2_2016_MONOMER or MetaCyc_GHH2_903_MONOMER.
- DNA + an alkylated nucleobase <=> an alkylated DNA + H2O in the intracellular. MNXR61738_i (EC 3.2.2.21), encoded by MetaCyc_GHH2_132_MONOMER.
- H2O + a RNA-DNA hybrid <=> DNA + a nucleoside monophosphate in the intracellular. MNXR61655_i (EC 3.1.26.4), encoded by MetaCyc_GHH2_3504_MONOMER or MetaCyc_GHH2_2852_MONOMER.
- H2O + single-stranded DNA <=> a single-stranded oligodeoxyribonucleotide + a nucleoside monophosphate in the intracellular. MNXR61637_i (EC 3.1.11.6), encoded by MetaCyc_GHH2_2837_MONOMER or MetaCyc_GHH2_3806_MONOMER.
- a nucleoside monophosphate <=> RNase II degradation substrate mRNA in the intracellular. MNXR36848_i (EC 3.1.13.1), encoded by MetaCyc_GHH2_1083_MONOMER or MetaCyc_GHH2_441_MONOMER.
- a tRNA precursor with a 5' extension and a long 3' trailer <=> a tRNA precursor with a 5' extension and a short 3' extension + a nucleoside monophosphate in the intracellular. MNXR37998_i (EC 3.1.13.1), encoded by MetaCyc_GHH2_1083_MONOMER or MetaCyc_GHH2_441_MONOMER.
- a tRNA precursor with a 5' extension and a short 3' extension <=> a single-stranded RNA + a tRNA precursor with a short 3' extension in the intracellular. MNXR19665_i (EC 3.1.26.5), encoded by MetaCyc_GHH2_1083_MONOMER or MetaCyc_GHH2_4015_MONOMER.
- RNase E mRNA processing substrate <=> RNase E processing product mRNA + a single-stranded RNA in the intracellular. MNXR24321_i (EC 3.1.26.12), encoded by MetaCyc_GHH2_1083_MONOMER.
- RNase E degradation substrate mRNA <=> a single-stranded RNA in the intracellular. MNXR19661_i (EC 3.1.26.12), encoded by MetaCyc_GHH2_1083_MONOMER.
- 5S rRNA + 2 a single-stranded RNA <=> 9S rRNA in the intracellular. MNXR24322_i (EC 3.1.26.12), encoded by MetaCyc_GHH2_1083_MONOMER.
- a tRNA precursor with a 5' extension <=> a single-stranded RNA + an uncharged tRNA in the intracellular. MNXR24308_i (EC 3.1.26.5), encoded by MetaCyc_GHH2_1083_MONOMER.
- RNase G degradation substrate mRNA <=> 2 a single-stranded RNA in the intracellular. MNXR24323_i (EC 3.1.26.12), encoded by MetaCyc_GHH2_1083_MONOMER.
- RNase III mRNA processing substrate <=> RNase III processing product mRNA + 2 a single-stranded RNA in the intracellular. MNXR19663_i (EC 3.1.26.3), encoded by MetaCyc_GHH2_1083_MONOMER or MetaCyc_GHH2_729_MONOMER.
- ribonucleoside diphosphate + an uncharged tRNA <=> a tRNA precursor with a short 3' extension + phosphate in the intracellular. MNXR38000_i (EC 2.7.7.56), encoded by MetaCyc_GHH2_747_MONOMER.
- a tRNA precursor with a short 3' extension <=> an uncharged tRNA + a nucleoside monophosphate in the intracellular. MNXR38002_i (EC 3.1.13.5), no gene assigned.
- a nucleoside monophosphate <=> mutated tRNA in the intracellular. MNXR38004_i (EC 3.1.13.1), encoded by MetaCyc_GHH2_441_MONOMER.
- a tRNA precursor with a 5' extension and a long 3' trailer <=> a tRNA precursor with a 5' extension + a nucleoside monophosphate in the intracellular. MNXR37944_i (EC 3.1.13.1), encoded by MetaCyc_GHH2_441_MONOMER.
- ribonucleoside diphosphate + a tRNA precursor with a 5' extension <=> a tRNA precursor with a 5' extension and a short 3' extension + phosphate in the intracellular. MNXR37999_i (EC 2.7.7.56), encoded by MetaCyc_GHH2_747_MONOMER.
- a polycistronic tRNA precursor <=> a tRNA precursor with a 5' extension and a short 3' extension + a polycistronic tRNA precursor in the intracellular. MNXR24313_i (EC 3.1.26.12), encoded by MetaCyc_GHH2_1083_MONOMER.
- a tRNA precursor with a 5' extension and a short 3' extension <=> a tRNA precursor with a 5' extension + a nucleoside monophosphate in the intracellular. MNXR38001_i (EC 3.1.13.5), no gene assigned.
- H2O + a nucleoside monophosphate <=> ribonucleoside + phosphate in the intracellular. 5'-ribonucleotide phosphohydrolase (EC 3.1.3.31, 3.1.3.5), encoded by MetaCyc_GHH2_2797_MONOMER.
- a polycistronic tRNA precursor <=> a polycistronic tRNA precursor + a tRNA precursor with a 5' extension and a long 3' trailer in the intracellular. MNXR24306_i (EC 3.1.26.12), encoded by MetaCyc_GHH2_1083_MONOMER.
- 2 trans,trans,cis-Geranylgeranyl diphosphate <=> 2 diphosphate(3-) + 15-cis-phytoene in the intracellular. MNXR62927_i (EC 2.5.1.32), encoded by MetaCyc_GHH2_1334_MONOMER or MetaCyc_GHH2_3619_MONOMER.
- ATP + a glutamine synthase <=> diphosphate(3-) + adenylyl-glutamine synthase in the intracellular. MNXR20434_i (EC 2.7.7.42), encoded by MetaCyc_GHH2_176_MONOMER.
- H(+) + 2 phosphate <=> diphosphate(3-) + H2O in the intracellular. diphosphate phosphohydrolase (EC 3.6.1.1), encoded by MetaCyc_GHH2_2189_MONOMER or MetaCyc_GHH2_3057_MONOMER or MetaCyc_GHH2_3179_MONOMER.
- H(+) + 5-phosphoribosyl diphosphate + 4-aminobenzoate <=> diphosphate(3-) + CO(2) + 4-(β-D-ribofuranosyl)aminobenzene-5'-phosphate in the intracellular. MNXR55114_i (EC 2.4.2.-), encoded by MetaCyc_GHH2_3925_MONOMER.
- H(+) + 3-methyl-2-oxobutanoate + an [apo BCAA dehydrogenase E2 protein] N6-lipoyl-L-lysine <=> an [apo BCAA dehydrogenase E2 protein] N6-S-[2-methylpropanoyl]dihydrolipoyl-L-lysine + CO(2) in the intracellular. MNXR61463_i (EC 1.2.4.4), no gene assigned.
- isobutyryl-CoA + an [apo BCAA dehydrogenase E2 protein] N6-dihydrolipoyl-L-lysine <=> an [apo BCAA dehydrogenase E2 protein] N6-S-[2-methylpropanoyl]dihydrolipoyl-L-lysine + CoA in the intracellular. MNXR19382_i (EC 2.3.1.168), encoded by MetaCyc_GHH2_1235_MONOMER.
- H(+) + a hexanoyl-[acp] + malonyl-CoA <=> CoA + CO(2) + a 3-oxo-octanoyl-[acp] in the intracellular. MNXR63793_i (EC 2.3.1.41), encoded by MetaCyc_GHH2_2756_MONOMER or MetaCyc_GHH2_3157_MONOMER.
- CoA + 3-methyl-2-oxobutanoate + NAD(+) <=> NADH(2-) + CO(2) + isobutyryl-CoA in the intracellular. 3-methyl-2-oxobutanoate:NAD+ oxidoreductase (CoA-mehtylpropanoylating) (EC 1.2.1.25), no gene assigned.
- H(+) + a dodecanoyl-[acp] + malonyl-CoA <=> CoA + CO(2) + a 3-oxo-myristoyl-[acp] in the intracellular. MNXR63796_i (EC 2.3.1.41), encoded by MetaCyc_GHH2_2756_MONOMER or MetaCyc_GHH2_3157_MONOMER.
- CO(2) + an acetoacetyl-[acp] + holo-[acyl-carrier protein] <=> acetyl-[acyl-carrier protein] + a malonyl-[acp] in the intracellular. MNXR47463_i (EC 2.3.1.41), encoded by MetaCyc_GHH2_2756_MONOMER or MetaCyc_GHH2_3161_MONOMER.
- CO(2) + a 3-oxo-dodecanoyl-[acp] + holo-[acyl-carrier protein] <=> a decanoyl-[acp] + a malonyl-[acp] in the intracellular. MNXR37883_i (EC 2.3.1.41), encoded by MetaCyc_GHH2_2756_MONOMER.
- H(+) + a decanoyl-[acp] + malonyl-CoA <=> CoA + CO(2) + a 3-oxo-dodecanoyl-[acp] in the intracellular. MNXR63795_i (EC 2.3.1.41), encoded by MetaCyc_GHH2_2756_MONOMER or MetaCyc_GHH2_3157_MONOMER.
- H(+) + a butyryl-[acp] + malonyl-CoA <=> CoA + CO(2) + a 3-oxo-hexanoyl-[acp] in the intracellular. MNXR63792_i (EC 2.3.1.41), encoded by MetaCyc_GHH2_2756_MONOMER or MetaCyc_GHH2_3157_MONOMER.
- CO(2) + a 3-oxo-hexanoyl-[acp] + holo-[acyl-carrier protein] <=> a butyryl-[acp] + a malonyl-[acp] in the intracellular. MNXR37880_i (EC 2.3.1.41), encoded by MetaCyc_GHH2_2756_MONOMER.
- H(+) + NADH(2-) + a crotonyl-[acp] <=> a butyryl-[acp] + NAD(+) in the intracellular. MNXR23948_i (EC 1.3.1.9), no gene assigned.
- H(+) + NADH(2-) + an [apo BCAA dehydrogenase E2 protein] N6-lipoyl-L-lysine <=> an [apo BCAA dehydrogenase E2 protein] N6-dihydrolipoyl-L-lysine + NAD(+) in the intracellular. MNXR22918_i (EC 1.8.1.4), encoded by MetaCyc_GHH2_103_MONOMER or MetaCyc_GHH2_2940_MONOMER.
- H2O + 2 NAD(+) + UDP-N-acetyl-alpha-D-mannosamine <=> 3 H(+) + 2 NADH(2-) + UDP-N-acetyl-beta-D-mannosaminouronate in the intracellular. MNXR64215_i (EC 1.1.1.-), encoded by MetaCyc_GHH2_573_MONOMER.
- H(+) + UDP + beta-D-ManNAcA-(1->4)-alpha-D-GlcNAc-1-diphospho-ditrans,octacis-undecaprenol <=> N-acetyl-D-glucosaminyldiphospho-ditrans,octacis-undecaprenol + UDP-N-acetyl-beta-D-mannosaminouronate in the intracellular. MNXR56888_i (EC 2.4.1.180), encoded by MetaCyc_GHH2_3362_MONOMER.
- H(+) + UDP + N-acetyl-beta-D-mannosaminyl-(1->4)-N-acetyl-D-glucosaminyl undecaprenyl diphosphate <=> N-acetyl-D-glucosaminyldiphospho-ditrans,octacis-undecaprenol + UDP-N-acetyl-alpha-D-mannosamine in the intracellular. UDP-N-acetyl-D-mannosamine:N-acetyl-beta-D-glucosaminyldiphosphoundecaprenol beta-1,4-N-acetylmannosaminyltransferase (EC 2.4.1.187), encoded by MetaCyc_GHH2_3362_MONOMER.
- H(+) + NADH(2-) + a [lipoyl-carrier protein] N6-lipoyl-L-lysine <=> a [lipoyl-carrier protein] N6-dihydrolipoyl-L-lysine + NAD(+) in the intracellular. MNXR61473_i (EC 1.8.1.4), encoded by MetaCyc_GHH2_103_MONOMER or MetaCyc_GHH2_2940_MONOMER.
- H(+) + NADH(2-) + lipoamide <=> (R)-dihydrolipoamide + NAD(+) in the intracellular. Dihydrolipoamide:NAD+ oxidoreductase (EC 1.8.1.4), encoded by MetaCyc_GHH2_103_MONOMER or MetaCyc_GHH2_2940_MONOMER.
- NADH(2-) + CO(2) + D-ribulose 5-phosphate(2-) <=> 6-phosphonatooxy-D-gluconate + NAD(+) in the intracellular. MNXR22552_i (EC 1.1.1.-), no gene assigned.
- H2O + fatty aldehyde + NAD(+) <=> 2 H(+) + NADH(2-) + a 2,3,4-saturated fatty acid in the intracellular. MNXR64144_i (EC 1.2.1.-), no gene assigned.
- H(+) + NADH(2-) + a trans hexadecenoyl-[acp] <=> a palmitoyl-[acp] + NAD(+) in the intracellular. MNXR23954_i (EC 1.3.1.9), no gene assigned.
- a palmitoyl-[acp] + a malonyl-[acp] <=> a 3-oxo-stearoyl-[acp] + CO(2) + holo-[acyl-carrier protein] in the intracellular. RXN3O-1803, encoded by MetaCyc_GHH2_2756_MONOMER.
- a cis-delta19-C38:1-[acp] + a malonyl-[acp] <=> a cis-delta21-3-oxo-C40:1-[acp] + CO(2) + holo-[acyl-carrier protein] in the intracellular. MNXR64018_i (EC 2.3.1.41), encoded by MetaCyc_GHH2_2756_MONOMER.
- a cis-delta7-C26:1-[acp] + a malonyl-[acp] <=> a cis-delta9-3-oxo-C28:1-[acp] + CO(2) + holo-[acyl-carrier protein] in the intracellular. MNXR64033_i (EC 2.3.1.41), encoded by MetaCyc_GHH2_2756_MONOMER.
- H2O + a palmitoyl-[acp] <=> H(+) + palmitate + holo-[acyl-carrier protein] in the intracellular. MNXR37887_i (EC 3.1.2.14), no gene assigned.
- H2O + a stearoyl-[acp] <=> H(+) + stearate + holo-[acyl-carrier protein] in the intracellular. MNXR63775_i (EC 3.1.2.14), no gene assigned.
- a 3-oxo-cis-vaccenoyl-[acp] + CO(2) + holo-[acyl-carrier protein] <=> a palmitoleoyl-[acp] + a malonyl-[acp] in the intracellular. MNXR36778_i (EC 2.3.1.179), no gene assigned.
- (KDO)2-(palmitoleoyl)-lipid IVA + holo-[acyl-carrier protein] <=> a palmitoleoyl-[acp] + (KDO)2-lipid IVA in the intracellular. MNXR37224_i (EC 2.3.1.-), no gene assigned.
- a 3-oxo-glutaryl-[acp] methyl ester + CoA + CO(2) <=> a malonyl-[acp] + malonyl-CoA methyl ester in the intracellular. MNXR62388_i (EC 2.3.1.180), no gene assigned.
- (KDO)2-(palmitoleoyl-myristoyl)-lipid A + holo-[acyl-carrier protein] <=> a myristoyl-[acp] + (KDO)2-(palmitoleoyl)-lipid IVA in the intracellular. MNXR37202_i (EC 2.3.1.-), no gene assigned.
- H(+) + NADH(2-) + a trans tetradec-2-enoyl-[acp] <=> a myristoyl-[acp] + NAD(+) in the intracellular. MNXR23953_i (EC 1.3.1.9), no gene assigned.
- holo-[acyl-carrier protein] + Kdo2-lipid A(6-) <=> (KDO)2-(lauroyl)-lipid IVA + a myristoyl-[acp] in the intracellular. MNXR37201_i (EC 2.3.1.-), no gene assigned.
- H(+) + NADH(2-) + a trans dodec-2-enoyl-[acp] <=> a dodecanoyl-[acp] + NAD(+) in the intracellular. MNXR23952_i (EC 1.3.1.9), no gene assigned.
- 2 H(+) + NADH(2-) + urate <=> 9H-xanthine + H2O + NAD(+) in the intracellular. MNXR26379_i (EC 1.17.1.4), encoded by MetaCyc_GHH2_1401_MONOMER.
- 5,6,7,8-tetrahydrobiopterin + NAD(+) <=> H(+) + NADH(2-) + 7,8-dihydrobiopterin in the intracellular. MNXR37719_i (EC 1.5.1.-), no gene assigned.
- 4a-hydroxytetrahydrobiopterin <=> H2O + 7,8-dihydrobiopterin in the intracellular. MNXR37718_i (EC 4.2.1.96), encoded by MetaCyc_GHH2_16_MONOMER or MetaCyc_GHH2_3639_MONOMER.
- NADH(2-) + H2O <=> (6R)-6beta-hydroxy-1,4,5,6-tetrahydronicotinamide adenine dinucleotide in the intracellular. MNXR22349_i, no gene assigned.
- NADH(2-) + H2O <=> (6S)-6beta-hydroxy-1,4,5,6-tetrahydronicotinamide adenine dinucleotide in the intracellular. MNXR22348_i, no gene assigned.
- H(+) + NADH(2-) + 3,22-dioxochol-4-en-24-oyl-CoA <=> NAD(+) + 22-hydroxy-3-oxochol-4-en-24-oyl-CoA in the intracellular. MNXR22324_i (EC 1.1.1.35), encoded by MetaCyc_GHH2_2106_MONOMER or MetaCyc_GHH2_2515_MONOMER.
- H(+) + NADH(2-) + acetoacetyl-CoA <=> (S)-3-hydroxybutanoyl-CoA(4-) + NAD(+) in the intracellular. MNXR62429_i (EC 1.1.1.35), encoded by MetaCyc_GHH2_2106_MONOMER or MetaCyc_GHH2_2515_MONOMER.
- H(+) + NADH(2-) + 4-hydroxybenzoyl-acetyl-CoA <=> 3-(4-hydroxyphenyl)-3-hydroxy-propionyl-CoA + NAD(+) in the intracellular. MNXR21331_i (EC 1.1.1.35), encoded by MetaCyc_GHH2_2106_MONOMER or MetaCyc_GHH2_2515_MONOMER.
- H2O + 4-coumaroyl-CoA <=> 3-(4-hydroxyphenyl)-3-hydroxy-propionyl-CoA in the intracellular. MNXR21330_i (EC 4.2.1.17), encoded by MetaCyc_GHH2_2536_MONOMER.
- H(+) + NADH(2-) + 3-oxohexanoyl-CoA <=> (S)-3-hydroxyhexanoyl-CoA + NAD(+) in the intracellular. MNXR62629_i (EC 1.1.1.35), encoded by MetaCyc_GHH2_2106_MONOMER or MetaCyc_GHH2_2515_MONOMER.
- H(+) + NADH(2-) + 3-oxodecanoyl-CoA <=> (S)-3-hydroxydecanoyl-CoA + NAD(+) in the intracellular. MNXR62610_i (EC 1.1.1.35), encoded by MetaCyc_GHH2_2106_MONOMER or MetaCyc_GHH2_2515_MONOMER.
- H(+) + NADH(2-) + 3-[(3aS,4S,5R,7aS)-5-hydroxy-7a-methyl-1-oxo-octahydro-1H-inden-4-yl]-3-oxopropanoyl-CoA <=> NAD(+) + 3-[(3aS,4S,5R,7aS)-5-hydroxy-7a-methyl-1-oxo-octahydro-1H-inden-4-yl]-3-hydroxypropanoyl-CoA in the intracellular. MNXR22345_i (EC 1.1.1.35), encoded by MetaCyc_GHH2_2106_MONOMER or MetaCyc_GHH2_2515_MONOMER.
- H2O + (2E)-3-[(3aS,4S,5R,7aS)-5-hydroxy-7a-methyl-1-oxo-octahydro-1H-inden-4-yl]prop-2-enoyl-CoA <=> 3-[(3aS,4S,5R,7aS)-5-hydroxy-7a-methyl-1-oxo-octahydro-1H-inden-4-yl]-3-hydroxypropanoyl-CoA in the intracellular. MNXR22344_i (EC 4.2.1.-), no gene assigned.
- H(+) + NADH(2-) + 3,24-dioxocholest-4-en-26-oyl-CoA <=> NAD(+) + 24-hydroxy-3-oxocholest-4-en-26-oyl-CoA in the intracellular. MNXR22320_i (EC 1.1.1.35), encoded by MetaCyc_GHH2_2106_MONOMER or MetaCyc_GHH2_2515_MONOMER.
- H(+) + NADH(2-) + 3-oxo-fatty acyl-CoA(4-) <=> a (3S)-3-hydroxyacyl-CoA + NAD(+) in the intracellular. MNXR61444_i (EC 1.1.1.211, 1.1.1.35), encoded by MetaCyc_GHH2_2106_MONOMER or MetaCyc_GHH2_2515_MONOMER.
- H2O + a trans-2-enoyl-CoA <=> a (3S)-3-hydroxyacyl-CoA in the intracellular. MNXR20333_i (EC 4.2.1.17, 4.2.1.74), encoded by MetaCyc_GHH2_2536_MONOMER.
- H(+) + NADH(2-) + a trans-Δ2-decenoyl-[acp] <=> a decanoyl-[acp] + NAD(+) in the intracellular. MNXR23951_i (EC 1.3.1.9), no gene assigned.
- H(+) + NADH(2-) + a trans hex-2-enoyl-[acp] <=> a hexanoyl-[acp] + NAD(+) in the intracellular. MNXR23949_i (EC 1.3.1.9), no gene assigned.